Listeria monocytogenes ATCC 19117 (complicatedZ/CGP): Pentose and glucuronate interconversions
Organism: Listeria monocytogenes ATCC 19117
13 reactions and 21 genes.

1. arabinose-5-phosphate isomerase, EC 5.3.1.13
   D-ribulose 5-phosphate(2-) <-> D-Arabinose 5-phosphate  (cytosol)
   Genes: ATE45_RS10820

2. D-Arabinonate hydro-lyase
   D-Arabinonate <-> 2-Dehydro-3-deoxy-D-xylonate + H2O  (cytosol)
   Genes: WP_003727311.1

3. L-arabinitol:NADP oxidoreductase, EC 1.1.1.21
   L-arabinitol + NADP+ <-> L-arabinose + H+ + NADPH  (cytosol)
   Genes: ATE45_RS06715

4. L-arabinose isomerase, EC 5.3.1.4
   L-arabinose <-> L-Ribulose  (cytosol)
   Genes: WP_003744357.1 or WP_003724536.1 or ATE45_RS13240

5. 2-dehydro-3-deoxygluconokinase, EC 2.7.1.178, 2.7.1.45
   2-Dehydro-3-deoxy-D-gluconate + ATP -> 2-Dehydro-3-deoxy-D-gluconate 6-phosphate + ADP + H+  (cytosol)
   Genes: ATE45_RS04190

6. D ribose aldose ketose isomerase
   D-ribose <-> D-ribulose  (cytosol)
   Genes: ATE45_RS10660

7. L-Galactono-1,4-lactone:oxygen 3-oxidoreductase
   L-Galactono-1,4-lactone + O2 <-> L-ascorbate + Hydrogen peroxide + H+  (cytosol)
   Genes: WP_003724814.1

8. ATP:D-galacturonate 1-phosphotransferase
   ATP + D-Galacturonate <-> ADP + D-Galacturonate 1-phosphate  (cytosol)
   Genes: WP_003725973.1

9. Lacaldehyde reductase (R-propane-1,2-diol forming), NADPH, EC 1.1.1.21
   H+ + (R)-lactaldehyde + NADPH <-> (R)-propane-1,2-diol + NADP+  (cytosol)
   Genes: ATE45_RS08330

10. L-ribulose-5-phosphate 3-epimerase, EC 5.1.3.22, 5.-.-.-
   L-Ribulose 5-phosphate <-> L-Xylulose 5-phosphate  (cytosol)
   Genes: 882095.3.1840_38.peg or 882095.3.2674_38.peg or 882095.3.2676_38.peg or 882095.3.536_38.peg or 882095.3.542_38.peg

11. Rhamnulokinase, EC 2.7.1.5
   ATP + L-xylulose <-> ADP + H+ + L-Xylulose 1-phosphate  (cytosol)
   Genes: WP_003725796.1 or ATE45_RS02405

12. UDPglucoseNAD+ oxidoreductase, EC 1.1.1.22
   H2O + 2 NAD+ + UDPglucose <-> 3 H+ + 2 NADH + UDP-D-glucuronate  (cytosol)

13. xylose isomerase, EC 5.3.1.5
   aldehydo-D-xylose <-> D-xylulose  (cytosol)
   Genes: WP_003724577.1 or (WP_003728418.1 or ATE45_RS14515)

Genes: ATE45_RS10820, WP_003727311.1, ATE45_RS06715, WP_003744357.1, WP_003724536.1, ATE45_RS13240, ATE45_RS04190, ATE45_RS10660, WP_003724814.1, WP_003725973.1, ATE45_RS08330, 882095.3.1840_38.peg, 882095.3.2674_38.peg, 882095.3.2676_38.peg, 882095.3.536_38.peg, 882095.3.542_38.peg, WP_003725796.1, ATE45_RS02405, WP_003724577.1, WP_003728418.1, ATE45_RS14515